# Cardiolipin Biosynthesis CL(22:5(4Z,7Z,10Z,13Z,16Z)/18:4(6Z,9Z,12Z,15Z)/22:6(4Z,7Z,10Z,13Z,16Z,19Z)/20:4(5Z,8Z,11Z,14Z)) (SMP0708718)

Organism: Rattus norvegicus
Category: Metabolite Pathway / Metabolic

## Summary
Cardiolipin (CL) is an important component of the inner mitochondrial membrane where it constitutes about 20% of the total lipid composition. It is essential for the optimal function of numerous enzymes that are involved in mitochondrial energy metabolism (Wikipedia). Cardiolipin biosynthesis occurs mainly in the mitochondria, but there also exists an alternative synthesis route for CDP-diacylglycerol that takes place in the endoplasmic reticulum. This second route may supplement this pathway. All membrane-localized enzymes are coloured dark green in the image. First, dihydroxyacetone phosphate (or glycerone phosphate) from glycolysis is used by the cytosolic enzyme glycerol-3-phosphate dehydrogenase [NAD(+)] to synthesize sn-glycerol 3-phosphate. Second, the mitochondrial outer membrane enzyme glycerol-3-phosphate acyltransferase esterifies an acyl-group to the sn-1 position of sn-glycerol 3-phosphate to form 1-acyl-sn-glycerol 3-phosphate (lysophosphatidic acid or LPA). Third, the enzyme 1-acyl-sn-glycerol-3-phosphate acyltransferase converts LPA into phosphatidic acid (PA or 1,2-diacyl-sn-glycerol 3-phosphate) by esterifying an acyl-group to the sn-2 position of the glycerol backbone. PA is then transferred to the inner mitochondrial membrane to continue cardiolipin synthesis. Fourth, magnesium-dependent phosphatidate cytidylyltransferase catalyzes the conversion of PA into CDP-diacylglycerol. Fifth, CDP-diacylglycerol--glycerol-3-phosphate 3-phosphatidyltransferase synthesizes phosphatidylglycerophosphate (PGP). Sixth, phosphatidylglycerophosphatase and protein-tyrosine phosphatase dephosphorylates PGP to form phosphatidylglycerol (PG). Last, cardiolipin synthase catalyzes the synthesis of cardiolipin by transferring a phosphatidyl group from a second CDP-diacylglycerol to PG. It requires a divalent metal cation cofactor.

## References
PMID 15057822, PMID 22673903, PMID 15489334, PMID 15632090